Ascorbate and aldarate metabolism in Homo sapiens
Subsystem of blankName (saracardoso/Metabolic_Models), a genome-scale metabolic model of Homo sapiens. It holds 11 reactions and 8 genes.

reaction | equation | compartment | EC | gene rule | PMID
MAR06393 | hydroxide + monodehydroascorbate → dehydroascorbic acid + H2O | cytosol | - | - | 11160563
MAR06396 | dehydroascorbic acid + H+ + NADPH → ascorbate + NADP+ | cytosol | - | GLRX2 or GLRX | -
MAR06394 | ascorbate + lipoic acid → dehydroascorbic acid + dihydrolipoate | cytosol | 1.8.5.- | - | 11160563 Closed in the default model.
MAR08620 | dehydroascorbic acid + 2 GSH → ascorbate + GSSG | cytosol | - | - | - Closed in the default model.
MAR08619 | ascorbate + 2 H+ + 2 O2- → dehydroascorbic acid + 2 H2O2 | cytosol | - | - | -
MAR08621 | dehydroascorbic acid + H2O → 2,3-diketo-L-gulonate | cytosol | - | - | - Closed in the default model.
MAR08624 | 2,3-diketo-L-gulonate + H2O2 → 2 H+ + oxalate + threonate | cytosol | - | - | - Closed in the default model.
MAR08345 | D-glucurono-6,3-lactone + H2O → glucuronate + H+ | endoplasmic reticulum | - | - | - Closed in the default model.
MAR08346 | H2O + L-gulono-1,4-lactone → H+ + L-gulonate | endoplasmic reticulum | - | RGN | - Closed in the default model.
MAR08348 | D-glucurono-6,3-lactone + H+ + NADPH → L-gulono-1,4-lactone + NADP+ | cytosol | - | - | - Closed in the default model.
MAR08349 | D-glucurono-6,3-lactone + 2 H2O + NAD+ → D-glucarate + 3 H+ + NADH | cytosol | 1.2.1.3 | ALDH3A2 or ALDH2 or ALDH1B1 or ALDH9A1 or ALDH7A1 | - Closed in the default model.